Allomuricauda_algicola (AuReMe/HoloInteract): 8-oxo-(d)GTP detoxification I
Organism: Flagellimonas algicola
3 reactions and 1 gene.

- GTP + 2 hydroxyl radical => 8-oxo-GTP + H2O in the cytosol. RXN-11409, no gene assigned.
- dGTP + 2 hydroxyl radical => 8-oxo-dGTP + H2O in the cytosol. RXN-11410, no gene assigned.
- 8-oxo-dGTP + H2O => H+ + 8-oxo-dGMP + diphosphate in the cytosol. CoA pyrophosphatase, encoded by FGG15_RS00240.